AGORA2 Escherichia coli P0299917 9: Transport, periplasmatic (part 5 of 6)
Organism: Escherichia coli P0299917 9
1143 reactions.

reaction | equation | compartment | EC | gene rule | PMID
manganese transport via ABC system, periplasmatic | ATP [cytosol] + H2O [cytosol] + Mn2+ [periplasm] → ADP [cytosol] + H+ [cytosol] + Mn2+ [cytosol] + phosphate [cytosol] | several | - | - | -
manganese transport in via proton symport, periplasmatic | H+ [periplasm] + Mn2+ [periplasm] → H+ [cytosol] + Mn2+ [cytosol] | several | - | - | -
D-Mannitol diffusion extracellular to periplasm | D-Mannitol [extracellular space] ⇌ D-Mannitol [periplasm] | several | - | - | -
mannitol transport via PEP:Pyr PTS, periplasmatic | D-Mannitol [periplasm] + Phosphoenolpyruvate [cytosol] → D-Mannitol 1-phosphate [cytosol] + Pyruvate [cytosol] | several | - | - | -
3-(n-Morpholino)Propanesulfonic Acid diffusion extracellular to periplasm | 3-(n-Morpholino)Propanesulfonic Acid [extracellular space] ⇌ 3-(n-Morpholino)Propanesulfonic Acid [periplasm] | several | - | - | -
MOPS transport via ABC system, periplasmatic | ATP [cytosol] + H2O [cytosol] + 3-(n-Morpholino)Propanesulfonic Acid [periplasm] → ADP [cytosol] + H+ [cytosol] + 3-(n-Morpholino)Propanesulfonic Acid [cytosol] + phosphate [cytosol] | several | - | - | -
Menaquinone 7 secretion, periplasmatic | Menaquinone 7 [cytosol] → Menaquinone 7 [periplasm] | several | - | - | -
Menaquinone 7 diffusion extracellular to periplasm | Menaquinone 7 [extracellular space] ⇌ Menaquinone 7 [periplasm] | several | - | - | -
Morphine 3-Glucuronide diffusion extracellular to periplasm | Morphine 3-Glucuronide [extracellular space] ⇌ Morphine 3-Glucuronide [periplasm] | several | - | - | -
Glucuronate transport in via proton symport Morphine 3-Glucuronide, periplasmatic | H+ [periplasm] + Morphine 3-Glucuronide [periplasm] → H+ [cytosol] + Morphine 3-Glucuronide [cytosol] | several | - | - | -
Morphine 6-Glucuronide diffusion extracellular to periplasm | Morphine 6-Glucuronide [extracellular space] ⇌ Morphine 6-Glucuronide [periplasm] | several | - | - | -
Glucuronate transport in via proton symport Morphine 6-Glucuronide, periplasmatic | H+ [periplasm] + Morphine 6-Glucuronide [periplasm] → H+ [cytosol] + Morphine 6-Glucuronide [cytosol] | several | - | - | -
beta-glucuronidase reaction product export Morphine, periplasmatic | Morphine [cytosol] → Morphine [periplasm] | several | - | - | -
Morphine diffusion extracellular to periplasm | Morphine [extracellular space] ⇌ Morphine [periplasm] | several | - | - | -
methanesulfonate diffusion extracellular to periplasm | methanesulfonate [extracellular space] ⇌ methanesulfonate [periplasm] | several | - | - | -
methanesulfonate transport via ABC system (periplasm), periplasmatic | ATP [cytosol] + H2O [cytosol] + methanesulfonate [periplasm] → ADP [cytosol] + H+ [cytosol] + methanesulfonate [cytosol] + phosphate [cytosol] | several | - | - | -
Transport of Thf, Extracellular , periplasmatic | 5-Methyltetrahydrofolate [cytosol] → 5-Methyltetrahydrofolate [periplasm] | several | - | - | -
Metronidazole Beta-D-Glucuronide diffusion extracellular to periplasm | Metronidazole Beta-D-Glucuronide [extracellular space] ⇌ Metronidazole Beta-D-Glucuronide [periplasm] | several | - | - | -
Glucuronate transport in via proton symport Metronidazole Beta-D-Glucuronide, periplasmatic | H+ [periplasm] + Metronidazole Beta-D-Glucuronide [periplasm] → H+ [cytosol] + Metronidazole Beta-D-Glucuronide [cytosol] | several | - | - | -
beta-glucuronidase reaction product export Metronidazole, periplasmatic | Metronidazole [cytosol] → Metronidazole [periplasm] | several | - | - | -
Metronidazole diffusion extracellular to periplasm | Metronidazole [extracellular space] ⇌ Metronidazole [periplasm] | several | - | - | -
Sodium diffusion extracellular to periplasm | Sodium [extracellular space] ⇌ Sodium [periplasm] | several | - | - | -
Nicotinic acid transport by proton symport reversible, periplasmatic | H+ [cytosol] + Nicotinate [cytosol] ⇌ H+ [periplasm] + Nicotinate [periplasm] | several | - | - | -
Nicotinate diffusion extracellular to periplasm | Nicotinate [extracellular space] ⇌ Nicotinate [periplasm] | several | - | - | -
Sodium Proton Antiporter (H:Na Is 1:1), periplasmatic | H+ [periplasm] + Sodium [cytosol] ⇌ H+ [cytosol] + Sodium [periplasm] | several | - | - | -
Nicotinamide transport by proton symport reversible, periplasmatic | H+ [cytosol] + Nicotinamide [cytosol] ⇌ H+ [periplasm] + Nicotinamide [periplasm] | several | - | - | -
Nicotinamide diffusion extracellular to periplasm | Nicotinamide [extracellular space] ⇌ Nicotinamide [periplasm] | several | - | - | -
Nitrosochloramphenicol diffusion extracellular to periplasm | Nitrosochloramphenicol [extracellular space] ⇌ Nitrosochloramphenicol [periplasm] | several | - | - | -
Transport of Ammonium ion, periplasmatic | Ammonium [periplasm] ⇌ Ammonium [cytosol] | several | - | - | -
Ammonium diffusion extracellular to periplasm | Ammonium [extracellular space] ⇌ Ammonium [periplasm] | several | - | - | -
NMN diffusion extracellular to periplasm | NMN [extracellular space] ⇌ NMN [periplasm] | several | - | - | -
NMN permease, periplasmatic | NMN [periplasm] → NMN [cytosol] | several | - | - | -
Nitrite diffusion extracellular to periplasm | Nitrite [extracellular space] ⇌ Nitrite [periplasm] | several | - | - | -
nitrite transport in via proton symport, irreversible, periplasmatic | H+ [periplasm] + Nitrite [periplasm] → H+ [cytosol] + Nitrite [cytosol] | several | - | - | -
nitrate transport in via nitrite antiport, periplasmatic | Nitrite [cytosol] + Nitrate [periplasm] → Nitrite [periplasm] + Nitrate [cytosol] | several | - | - | -
Nitrate diffusion extracellular to periplasm | Nitrate [extracellular space] ⇌ Nitrate [periplasm] | several | - | - | -
nitrate transport via ABC system, periplasmatic | ATP [cytosol] + H2O [cytosol] + Nitrate [periplasm] → ADP [cytosol] + H+ [cytosol] + Nitrate [cytosol] + phosphate [cytosol] | several | 3.6.3.26 | - | -
Nisoldipine (M5) Glucuronide diffusion extracellular to periplasm | Nisoldipine (M5) Glucuronide [extracellular space] ⇌ Nisoldipine (M5) Glucuronide [periplasm] | several | - | - | -
Glucuronate transport in via proton symport Nisoldipine (M5) Glucuronide, periplasmatic | H+ [periplasm] + Nisoldipine (M5) Glucuronide [periplasm] → H+ [cytosol] + Nisoldipine (M5) Glucuronide [cytosol] | several | - | - | -
beta-glucuronidase reaction product export Nisoldipine (M5), periplasmatic | Nisoldipine (M5) [cytosol] → Nisoldipine (M5) [periplasm] | several | - | - | -
Nisoldipine (M5) diffusion extracellular to periplasm | Nisoldipine (M5) [extracellular space] ⇌ Nisoldipine (M5) [periplasm] | several | - | - | -
Norverapamil Glucuronide diffusion extracellular to periplasm | Norverapamil Glucuronide [extracellular space] ⇌ Norverapamil Glucuronide [periplasm] | several | - | - | -
Glucuronate transport in via proton symport Norverapamil Glucuronide, periplasmatic | H+ [periplasm] + Norverapamil Glucuronide [periplasm] → H+ [cytosol] + Norverapamil Glucuronide [cytosol] | several | - | - | -
Norverapamil diffusion extracellular to periplasm | Norverapamil [extracellular space] ⇌ Norverapamil [periplasm] | several | - | - | -
Nitrazepam, Benzalin, Neozepam diffusion extracellular to periplasm | Nitrazepam, Benzalin, Neozepam [extracellular space] ⇌ Nitrazepam, Benzalin, Neozepam [periplasm] | several | - | - | -
N-Hydroxylated Phenacetin Glucuronide diffusion extracellular to periplasm | N-Hydroxylated Phenacetin Glucuronide [extracellular space] ⇌ N-Hydroxylated Phenacetin Glucuronide [periplasm] | several | - | - | -
Glucuronate transport in via proton symport N-Hydroxylated Phenacetin Glucuronide, periplasmatic | N-Hydroxylated Phenacetin Glucuronide [periplasm] + H+ [periplasm] → N-Hydroxylated Phenacetin Glucuronide [cytosol] + H+ [cytosol] | several | - | - | -
beta-glucuronidase reaction product export N-Hydroxylated Phenacetin, periplasmatic | N-Hydroxylated Phenacetin [cytosol] → N-Hydroxylated Phenacetin [periplasm] | several | - | - | -
N-Hydroxylated Phenacetin diffusion extracellular to periplasm | N-Hydroxylated Phenacetin [extracellular space] ⇌ N-Hydroxylated Phenacetin [periplasm] | several | - | - | -
O2 transport in via diffusion, periplasmatic | O2 [periplasm] → O2 [cytosol] | several | - | - | -
O2 diffusion extracellular to periplasm | O2 [extracellular space] ⇌ O2 [periplasm] | several | - | - | -
octadecanoate (n-C18:0) diffusion extracellular to periplasm | octadecanoate (n-C18:0) [extracellular space] ⇌ octadecanoate (n-C18:0) [periplasm] | several | - | - | -
Octadecanoate transport via proton symport, periplasmatic | H+ [periplasm] + octadecanoate (n-C18:0) [periplasm] → H+ [cytosol] + octadecanoate (n-C18:0) [cytosol] | several | - | - | -
O-Desmethylepigalantamine Glucuronide diffusion extracellular to periplasm | O-Desmethylepigalantamine Glucuronide [extracellular space] ⇌ O-Desmethylepigalantamine Glucuronide [periplasm] | several | - | - | -
Glucuronate transport in via proton symport O-Desmethylepigalantamine Glucuronide, periplasmatic | H+ [periplasm] + O-Desmethylepigalantamine Glucuronide [periplasm] → H+ [cytosol] + O-Desmethylepigalantamine Glucuronide [cytosol] | several | - | - | -
beta-glucuronidase reaction product export O-Desmethylepigalantamine, periplasmatic | O-Desmethylepigalantamine [cytosol] → O-Desmethylepigalantamine [periplasm] | several | - | - | -
O-Desmethylepigalantamine diffusion extracellular to periplasm | O-Desmethylepigalantamine [extracellular space] ⇌ O-Desmethylepigalantamine [periplasm] | several | - | - | -
O-Desmethylgalantamine Glucuronide diffusion extracellular to periplasm | O-Desmethylgalantamine Glucuronide [extracellular space] ⇌ O-Desmethylgalantamine Glucuronide [periplasm] | several | - | - | -
Glucuronate transport in via proton symport O-Desmethylgalantamine Glucuronide, periplasmatic | H+ [periplasm] + O-Desmethylgalantamine Glucuronide [periplasm] → H+ [cytosol] + O-Desmethylgalantamine Glucuronide [cytosol] | several | - | - | -
beta-glucuronidase reaction product export O-Desmethylgalantamine, periplasmatic | O-Desmethylgalantamine [cytosol] → O-Desmethylgalantamine [periplasm] | several | - | - | -
O-Desmethylgalantamine diffusion extracellular to periplasm | O-Desmethylgalantamine [extracellular space] ⇌ O-Desmethylgalantamine [periplasm] | several | - | - | -
Etravarine Monohydroxylated Glucuronide (M7) diffusion extracellular to periplasm | Etravarine Monohydroxylated Glucuronide (M7) [extracellular space] ⇌ Etravarine Monohydroxylated Glucuronide (M7) [periplasm] | several | - | - | -
Glucuronate transport in via proton symport Etravarine Monohydroxylated Glucuronide (M7), periplasmatic | H+ [periplasm] + Etravarine Monohydroxylated Glucuronide (M7) [periplasm] → H+ [cytosol] + Etravarine Monohydroxylated Glucuronide (M7) [cytosol] | several | - | - | -
beta-glucuronidase reaction product export Etravarine Monohydroxylated (M1  M2  M3), periplasmatic | Etravarine Monohydroxylated (M1, M2, M3) [cytosol] → Etravarine Monohydroxylated (M1, M2, M3) [periplasm] | several | - | - | -
Etravarine Monohydroxylated (M1, M2, M3) diffusion extracellular to periplasm | Etravarine Monohydroxylated (M1, M2, M3) [extracellular space] ⇌ Etravarine Monohydroxylated (M1, M2, M3) [periplasm] | several | - | - | -
Phenobarbital O-Glucuronide diffusion extracellular to periplasm | Phenobarbital O-Glucuronide [extracellular space] ⇌ Phenobarbital O-Glucuronide [periplasm] | several | - | - | -
Glucuronate transport in via proton symport Phenobarbital O-Glucuronide, periplasmatic | H+ [periplasm] + Phenobarbital O-Glucuronide [periplasm] → H+ [cytosol] + Phenobarbital O-Glucuronide [cytosol] | several | - | - | -
beta-glucuronidase reaction product export P-Hydroxyphenobarbital, periplasmatic | P-Hydroxyphenobarbital [cytosol] → P-Hydroxyphenobarbital [periplasm] | several | - | - | -
P-Hydroxyphenobarbital diffusion extracellular to periplasm | P-Hydroxyphenobarbital [extracellular space] ⇌ P-Hydroxyphenobarbital [periplasm] | several | - | - | -
phenylacetate diffusion extracellular to periplasm | phenylacetate [extracellular space] ⇌ phenylacetate [periplasm] | several | - | - | -
phenylacetate transport in via proton symporter, periplasmatic | H+ [periplasm] + phenylacetate [periplasm] ⇌ H+ [cytosol] + phenylacetate [cytosol] | several | - | - | -
Lead diffusion extracellular to periplasm | Lead [extracellular space] ⇌ Lead [periplasm] | several | - | - | -
Lead (Pb+2) ABC transporter, periplasmatic | ATP [cytosol] + H2O [cytosol] + Lead [cytosol] → ADP [cytosol] + H+ [cytosol] + Lead [periplasm] + phosphate [cytosol] | several | - | - | -
p-Cresol diffusion extracellular to periplasm | p-Cresol [extracellular space] ⇌ p-Cresol [periplasm] | several | - | - | -
p-cresol transport via proton symport, periplasmatic | H+ [periplasm] + p-Cresol [periplasm] ⇌ H+ [cytosol] + p-Cresol [cytosol] | several | - | - | -
Protoheme diffusion extracellular to periplasm | Protoheme [extracellular space] ⇌ Protoheme [periplasm] | several | - | - | -
Heme transport via ABC system, periplasmatic | ATP [cytosol] + H2O [cytosol] + Protoheme [periplasm] → ADP [cytosol] + H+ [cytosol] + Protoheme [cytosol] + phosphate [cytosol] | several | - | - | -
L-phenylalanine diffusion extracellular to periplasm | L-phenylalanine [extracellular space] ⇌ L-phenylalanine [periplasm] | several | - | - | -
L-phenylalanine transport via proton symport, periplasmatic | H+ [periplasm] + L-phenylalanine [periplasm] → H+ [cytosol] + L-phenylalanine [cytosol] | several | - | - | -
Transport of L-Phenylalanine  via Diffusion, periplasmatic | L-phenylalanine [periplasm] ⇌ L-phenylalanine [cytosol] | several | - | - | -
3-(3-Hydroxyphenyl)Propionate Glucuronide diffusion extracellular to periplasm | 3-(3-Hydroxyphenyl)Propionate Glucuronide [extracellular space] ⇌ 3-(3-Hydroxyphenyl)Propionate Glucuronide [periplasm] | several | - | - | -
Glucuronate transport in via proton symport 3-(3-Hydroxyphenyl)Propionate Glucuronide, periplasmatic | H+ [periplasm] + 3-(3-Hydroxyphenyl)Propionate Glucuronide [periplasm] → H+ [cytosol] + 3-(3-Hydroxyphenyl)Propionate Glucuronide [cytosol] | several | - | - | -
beta-glucuronidase reaction product export 3-(3-hydroxyphenyl)propionate, periplasmatic | p-hydroxyphenylpropionic acid [cytosol] → p-hydroxyphenylpropionic acid [periplasm] | several | - | - | -
p-hydroxyphenylpropionic acid diffusion extracellular to periplasm | p-hydroxyphenylpropionic acid [extracellular space] ⇌ p-hydroxyphenylpropionic acid [periplasm] | several | - | - | -
Phenacetin Glucuronide diffusion extracellular to periplasm | Phenacetin Glucuronide [extracellular space] ⇌ Phenacetin Glucuronide [periplasm] | several | - | - | -
Glucuronate transport in via proton symport Phenacetin Glucuronide, periplasmatic | H+ [periplasm] + Phenacetin Glucuronide [periplasm] → H+ [cytosol] + Phenacetin Glucuronide [cytosol] | several | - | - | -
Pimelate diffusion extracellular to periplasm | Pimelate [extracellular space] ⇌ Pimelate [periplasm] | several | - | - | -
pimelate transport via diffusion, reversible, periplasmatic | Pimelate [periplasm] ⇌ Pimelate [cytosol] | several | - | - | -
phosphate transport via ABC system, periplasmatic | ATP [cytosol] + H2O [cytosol] + phosphate [periplasm] → ADP [cytosol] + H+ [cytosol] + 2 phosphate [cytosol] | several | - | - | -
PIt6b irreversible, periplasmatic | H+ [periplasm] + phosphate [periplasm] → H+ [cytosol] + phosphate [cytosol] | several | - | - | -
PIt7ir, periplasmatic | 3 Sodium [periplasm] + phosphate [periplasm] → 3 Sodium [cytosol] + phosphate [cytosol] | several | - | - | -
hydrogenphosphate diffusion extracellular to periplasm | phosphate [extracellular space] ⇌ phosphate [periplasm] | several | - | - | -
(R)-Pantothenate diffusion extracellular to periplasm | (R)-Pantothenate [extracellular space] ⇌ (R)-Pantothenate [periplasm] | several | - | - | -
Pantothenate sodium symporter, periplasmatic | Sodium [periplasm] + (R)-Pantothenate [periplasm] → Sodium [cytosol] + (R)-Pantothenate [cytosol] | several | - | - | -
Propionate transport via proton symport reversible, periplasmatic | H+ [cytosol] + Propionate [cytosol] ⇌ H+ [periplasm] + Propionate [periplasm] | several | - | - | -
propionate diffusion extracellular to periplasm | Propionate [extracellular space] ⇌ Propionate [periplasm] | several | - | - | -
Diphosphate export via proton symport, periplasmatic | H+ [cytosol] + Diphosphate [cytosol] → H+ [periplasm] + Diphosphate [periplasm] | several | - | - | -
Diphosphate diffusion extracellular to periplasm | Diphosphate [extracellular space] ⇌ Diphosphate [periplasm] | several | - | - | -
Phenylpropanoate diffusion extracellular to periplasm | Phenylpropanoate [extracellular space] ⇌ Phenylpropanoate [periplasm] | several | - | - | -
3-phenylpropionate transport via proton symport, reversible, periplasmatic | H+ [periplasm] + Phenylpropanoate [periplasm] ⇌ H+ [cytosol] + Phenylpropanoate [cytosol] | several | - | - | -
Probenecid Acyl Beta-D-Glucuronide diffusion extracellular to periplasm | Probenecid Acyl Beta-D-Glucuronide [extracellular space] ⇌ Probenecid Acyl Beta-D-Glucuronide [periplasm] | several | - | - | -
Glucuronate transport in via proton symport Probenecid Acyl Beta-D-Glucuronide, periplasmatic | H+ [periplasm] + Probenecid Acyl Beta-D-Glucuronide [periplasm] → H+ [cytosol] + Probenecid Acyl Beta-D-Glucuronide [cytosol] | several | - | - | -
beta-glucuronidase reaction product export Probenecid, periplasmatic | Probenecid [cytosol] → Probenecid [periplasm] | several | - | - | -
Probenecid diffusion extracellular to periplasm | Probenecid [extracellular space] ⇌ Probenecid [periplasm] | several | - | - | -
Prontosil Glucuronide diffusion extracellular to periplasm | Prontosil Glucuronide [extracellular space] ⇌ Prontosil Glucuronide [periplasm] | several | - | - | -
Glucuronate transport in via proton symport Prontosil Glucuronide, periplasmatic | H+ [periplasm] + Prontosil Glucuronide [periplasm] → H+ [cytosol] + Prontosil Glucuronide [cytosol] | several | - | - | -
beta-glucuronidase reaction product export Prontosil, periplasmatic | Prontosil [cytosol] → Prontosil [periplasm] | several | - | - | -
Prontosil diffusion extracellular to periplasm | Prontosil [extracellular space] ⇌ Prontosil [periplasm] | several | - | - | -
Propranolol Glucuronide diffusion extracellular to periplasm | Propranolol Glucuronide [extracellular space] ⇌ Propranolol Glucuronide [periplasm] | several | - | - | -
Glucuronate transport in via proton symport Propranolol Glucuronide, periplasmatic | H+ [periplasm] + Propranolol Glucuronide [periplasm] → H+ [cytosol] + Propranolol Glucuronide [cytosol] | several | - | - | -
beta-glucuronidase reaction product export Propranolol, periplasmatic | Propranolol [cytosol] → Propranolol [periplasm] | several | - | - | -
Propranolol diffusion extracellular to periplasm | Propranolol [extracellular space] ⇌ Propranolol [periplasm] | several | - | - | -
L-proline diffusion extracellular to periplasm | L-proline [extracellular space] ⇌ L-proline [periplasm] | several | - | - | -
Transport of Proline via Pat4, periplasmatic | L-proline [periplasm] ⇌ L-proline [cytosol] | several | - | - | -
L-proline transport via ABC system, periplasmatic | ATP [cytosol] + H2O [cytosol] + L-proline [periplasm] → ADP [cytosol] + H+ [cytosol] + phosphate [cytosol] + L-proline [cytosol] | several | - | - | -
L proline transport in via proton symport, periplasmatic | H+ [periplasm] + L-proline [periplasm] → H+ [cytosol] + L-proline [cytosol] | several | - | - | -
Na+/Proline-L Symporter, periplasmatic | Sodium [periplasm] + L-proline [periplasm] → Sodium [cytosol] + L-proline [cytosol] | several | - | - | -
Paroxetine Mii Glucuronide diffusion extracellular to periplasm | Paroxetine Mii Glucuronide [extracellular space] ⇌ Paroxetine Mii Glucuronide [periplasm] | several | - | - | -
Glucuronate transport in via proton symport Paroxetine Mii Glucuronide, periplasmatic | H+ [periplasm] + Paroxetine Mii Glucuronide [periplasm] → H+ [cytosol] + Paroxetine Mii Glucuronide [cytosol] | several | - | - | -
beta-glucuronidase reaction product export Paroxetine Mii, periplasmatic | Paroxetine Mii [cytosol] → Paroxetine Mii [periplasm] | several | - | - | -
Paroxetine Mii diffusion extracellular to periplasm | Paroxetine Mii [extracellular space] ⇌ Paroxetine Mii [periplasm] | several | - | - | -
Paroxetine Mi Glucuronide diffusion extracellular to periplasm | Paroxetine Mi Glucuronide [extracellular space] ⇌ Paroxetine Mi Glucuronide [periplasm] | several | - | - | -
Glucuronate transport in via proton symport Paroxetine Mi Glucuronide, periplasmatic | H+ [periplasm] + Paroxetine Mi Glucuronide [periplasm] → H+ [cytosol] + Paroxetine Mi Glucuronide [cytosol] | several | - | - | -
beta-glucuronidase reaction product export Paroxetine Mi, periplasmatic | Paroxetine Mi [cytosol] → Paroxetine Mi [periplasm] | several | - | - | -
Paroxetine Mi diffusion extracellular to periplasm | Paroxetine Mi [extracellular space] ⇌ Paroxetine Mi [periplasm] | several | - | - | -
pitavastatin-glucuronide diffusion extracellular to periplasm | pitavastatin-glucuronide [extracellular space] ⇌ pitavastatin-glucuronide [periplasm] | several | - | - | -
Glucuronate transport in via proton symport pitavastatin-glucuronide, periplasmatic | H+ [periplasm] + pitavastatin-glucuronide [periplasm] → H+ [cytosol] + pitavastatin-glucuronide [cytosol] | several | - | - | -
beta-glucuronidase reaction product export pitavastatin, periplasmatic | pitavastatin [cytosol] → pitavastatin [periplasm] | several | - | - | -
pitavastatin diffusion extracellular to periplasm | pitavastatin [extracellular space] ⇌ pitavastatin [periplasm] | several | - | - | -
pravastatin glucuronide diffusion extracellular to periplasm | pravastatin glucuronide [extracellular space] ⇌ pravastatin glucuronide [periplasm] | several | - | - | -
Glucuronate transport in via proton symport pravastatin glucuronide, periplasmatic | H+ [periplasm] + pravastatin glucuronide [periplasm] → H+ [cytosol] + pravastatin glucuronide [cytosol] | several | - | - | -
beta-glucuronidase reaction product export pravastatin, periplasmatic | pravastatin [cytosol] → pravastatin [periplasm] | several | - | - | -
pravastatin diffusion extracellular to periplasm | pravastatin [extracellular space] ⇌ pravastatin [periplasm] | several | - | - | -
Pyridoxamine diffusion extracellular to periplasm | Pyridoxamine [extracellular space] ⇌ Pyridoxamine [periplasm] | several | - | - | -
Pyridoxamine transport via ECF transporter, periplasmatic | ATP [cytosol] + H2O [cytosol] + Pyridoxamine [periplasm] → ADP [cytosol] + H+ [cytosol] + phosphate [cytosol] + Pyridoxamine [cytosol] | several | - | - | -
Pyridoxine diffusion extracellular to periplasm | Pyridoxine [extracellular space] ⇌ Pyridoxine [periplasm] | several | - | - | -
Pyridoxine transport via ECF transporter, periplasmatic | ATP [cytosol] + H2O [cytosol] + Pyridoxine [periplasm] → ADP [cytosol] + H+ [cytosol] + phosphate [cytosol] + Pyridoxine [cytosol] | several | - | - | -
Pyridoxal diffusion extracellular to periplasm | Pyridoxal [extracellular space] ⇌ Pyridoxal [periplasm] | several | - | - | -
Pyridoxal transport via ECF transporter, periplasmatic | ATP [cytosol] + H2O [cytosol] + Pyridoxal [periplasm] → ADP [cytosol] + H+ [cytosol] + phosphate [cytosol] + Pyridoxal [cytosol] | several | - | - | -
Lactam N-Glucuronide Of R406 diffusion extracellular to periplasm | Lactam N-Glucuronide Of R406 [extracellular space] ⇌ Lactam N-Glucuronide Of R406 [periplasm] | several | - | - | -
Glucuronate transport in via proton symport Lactam N-Glucuronide Of R406, periplasmatic | H+ [periplasm] + Lactam N-Glucuronide Of R406 [periplasm] → H+ [cytosol] + Lactam N-Glucuronide Of R406 [cytosol] | several | - | - | -
beta-glucuronidase reaction product export R406, periplasmatic | R406 [cytosol] → R406 [periplasm] | several | - | - | -
R406 diffusion extracellular to periplasm | R406 [extracellular space] ⇌ R406 [periplasm] | several | - | - | -
Glucuronide R529 diffusion extracellular to periplasm | Glucuronide R529 [extracellular space] ⇌ Glucuronide R529 [periplasm] | several | - | - | -
Glucuronate transport in via proton symport Glucuronide R529, periplasmatic | H+ [periplasm] + Glucuronide R529 [periplasm] → H+ [cytosol] + Glucuronide R529 [cytosol] | several | - | - | -
beta-glucuronidase reaction product export R529, periplasmatic | R529 [cytosol] → R529 [periplasm] | several | - | - | -
R529 diffusion extracellular to periplasm | R529 [extracellular space] ⇌ R529 [periplasm] | several | - | - | -
R788 (Fostamatinib) diffusion extracellular to periplasm | R788 (Fostamatinib) [extracellular space] ⇌ R788 (Fostamatinib) [periplasm] | several | - | - | -
regorafenib-N-?î?Ö-glucuronide diffusion extracellular to periplasm | regorafenib-N-ß-glucuronide [extracellular space] ⇌ regorafenib-N-ß-glucuronide [periplasm] | several | - | - | -
Glucuronate transport in via proton symport regorafenib-glucuronide, periplasmatic | H+ [periplasm] + regorafenib-N-ß-glucuronide [periplasm] → H+ [cytosol] + regorafenib-N-ß-glucuronide [cytosol] | several | - | - | -
beta-glucuronidase reaction product export regorafenib, periplasmatic | Regorafenib [cytosol] → Regorafenib [periplasm] | several | - | - | -
Regorafenib diffusion extracellular to periplasm | Regorafenib [extracellular space] ⇌ Regorafenib [periplasm] | several | - | - | -
Repaglinide Acyl-Beta-D-Glucuronide diffusion extracellular to periplasm | Repaglinide Acyl-Beta-D-Glucuronide [extracellular space] ⇌ Repaglinide Acyl-Beta-D-Glucuronide [periplasm] | several | - | - | -
Glucuronate transport in via proton symport Repaglinide Acyl-Beta-D-Glucuronide, periplasmatic | H+ [periplasm] + Repaglinide Acyl-Beta-D-Glucuronide [periplasm] → H+ [cytosol] + Repaglinide Acyl-Beta-D-Glucuronide [cytosol] | several | - | - | -
beta-glucuronidase reaction product export Repaglinide, periplasmatic | Repaglinide [cytosol] → Repaglinide [periplasm] | several | - | - | -
Repaglinide diffusion extracellular to periplasm | Repaglinide [extracellular space] ⇌ Repaglinide [periplasm] | several | - | - | -
Riboflavin diffusion extracellular to periplasm | Riboflavin [extracellular space] ⇌ Riboflavin [periplasm] | several | - | - | -
riboflavin transport in via proton symport reversible, periplasmatic | H+ [periplasm] + Riboflavin [periplasm] ⇌ H+ [cytosol] + Riboflavin [cytosol] | several | - | - | -
D-ribose diffusion extracellular to periplasm | D-ribose [extracellular space] ⇌ D-ribose [periplasm] | several | - | - | -
D-ribose transport via ABC system, periplasmatic | ATP [cytosol] + H2O [cytosol] + D-ribose [periplasm] → ADP [cytosol] + H+ [cytosol] + phosphate [cytosol] + D-ribose [cytosol] | several | 3.6.3.17 | - | -
D-ribose transport out via ABC system, periplasmatic | ATP [cytosol] + H2O [cytosol] + D-ribose [cytosol] → ADP [cytosol] + H+ [cytosol] + phosphate [cytosol] + D-ribose [periplasm] | several | - | - | -
L-Rhamnose diffusion extracellular to periplasm | L-Rhamnose [extracellular space] ⇌ L-Rhamnose [periplasm] | several | - | - | -
L-rhamnose transport via proton symport, periplasmatic | H+ [periplasm] + L-Rhamnose [periplasm] ⇌ H+ [cytosol] + L-Rhamnose [cytosol] | several | - | - | -
SKF 104557 Carbamyl Glucuronide diffusion extracellular to periplasm | SKF 104557 Carbamyl Glucuronide [extracellular space] ⇌ SKF 104557 Carbamyl Glucuronide [periplasm] | several | - | - | -
Glucuronate transport in via proton symport SKF 104557 Carbamyl Glucuronide, periplasmatic | H+ [periplasm] + SKF 104557 Carbamyl Glucuronide [periplasm] → H+ [cytosol] + SKF 104557 Carbamyl Glucuronide [cytosol] | several | - | - | -
beta-glucuronidase reaction product export SKF 104557  (N-Despropyl Ropinirole), periplasmatic | SKF 104557 (N-Despropyl Ropinirole) [cytosol] → SKF 104557 (N-Despropyl Ropinirole) [periplasm] | several | - | - | -
SKF 104557  (N-Despropyl Ropinirole) diffusion extracellular to periplasm | SKF 104557 (N-Despropyl Ropinirole) [extracellular space] ⇌ SKF 104557 (N-Despropyl Ropinirole) [periplasm] | several | - | - | -
SKF 96990 Glucuronide diffusion extracellular to periplasm | SKF 96990 Glucuronide [extracellular space] ⇌ SKF 96990 Glucuronide [periplasm] | several | - | - | -
Glucuronate transport in via proton symport SKF 96990 Glucuronide, periplasmatic | H+ [periplasm] + SKF 96990 Glucuronide [periplasm] → H+ [cytosol] + SKF 96990 Glucuronide [cytosol] | several | - | - | -
beta-glucuronidase reaction product export SKF 96990, periplasmatic | SKF 96990 [cytosol] → SKF 96990 [periplasm] | several | - | - | -
SKF 96990 diffusion extracellular to periplasm | SKF 96990 [extracellular space] ⇌ SKF 96990 [periplasm] | several | - | - | -
SKF 89124 Glucuronide diffusion extracellular to periplasm | SKF 89124 Glucuronide [extracellular space] ⇌ SKF 89124 Glucuronide [periplasm] | several | - | - | -
Glucuronate transport in via proton symport SKF 89124 Glucuronide, periplasmatic | H+ [periplasm] + SKF 89124 Glucuronide [periplasm] → H+ [cytosol] + SKF 89124 Glucuronide [cytosol] | several | - | - | -
beta-glucuronidase reaction product export Hydroxy Ropinirole, periplasmatic | Hydroxy Ropinirole [cytosol] → Hydroxy Ropinirole [periplasm] | several | - | - | -
Hydroxy Ropinirole diffusion extracellular to periplasm | Hydroxy Ropinirole [extracellular space] ⇌ Hydroxy Ropinirole [periplasm] | several | - | - | -
rosuvastatin-glucuronide diffusion extracellular to periplasm | rosuvastatin-glucuronide [extracellular space] ⇌ rosuvastatin-glucuronide [periplasm] | several | - | - | -
Glucuronate transport in via proton symport rosuvastatin-glucuronide, periplasmatic | H+ [periplasm] + rosuvastatin-glucuronide [periplasm] → H+ [cytosol] + rosuvastatin-glucuronide [cytosol] | several | - | - | -
beta-glucuronidase reaction product export rosuvastatin, periplasmatic | rosuvastatin [cytosol] → rosuvastatin [periplasm] | several | - | - | -
rosuvastatin diffusion extracellular to periplasm | rosuvastatin [extracellular space] ⇌ rosuvastatin [periplasm] | several | - | - | -
R-6-Hydroxywarfarin Glucuronate diffusion extracellular to periplasm | R-6-Hydroxywarfarin Glucuronate [extracellular space] ⇌ R-6-Hydroxywarfarin Glucuronate [periplasm] | several | - | - | -
Glucuronate transport in via proton symport R-6-Hydroxywarfarin Glucuronate, periplasmatic | R-6-Hydroxywarfarin Glucuronate [periplasm] + H+ [periplasm] → R-6-Hydroxywarfarin Glucuronate [cytosol] + H+ [cytosol] | several | - | - | -
beta-glucuronidase reaction product export R-6-Hydroxywarfarin, periplasmatic | R-6-Hydroxywarfarin [cytosol] → R-6-Hydroxywarfarin [periplasm] | several | - | - | -
R-6-Hydroxywarfarin diffusion extracellular to periplasm | R-6-Hydroxywarfarin [extracellular space] ⇌ R-6-Hydroxywarfarin [periplasm] | several | - | - | -
R-7-Hydroxy Warfarin Glucuronate diffusion extracellular to periplasm | R-7-Hydroxy Warfarin Glucuronate [extracellular space] ⇌ R-7-Hydroxy Warfarin Glucuronate [periplasm] | several | - | - | -
Glucuronate transport in via proton symport R-7-Hydroxy Warfarin Glucuronate, periplasmatic | R-7-Hydroxy Warfarin Glucuronate [periplasm] + H+ [periplasm] → R-7-Hydroxy Warfarin Glucuronate [cytosol] + H+ [cytosol] | several | - | - | -
beta-glucuronidase reaction product export R-7-Hydroxywarfarin, periplasmatic | R-7-Hydroxywarfarin [cytosol] → R-7-Hydroxywarfarin [periplasm] | several | - | - | -
R-7-Hydroxywarfarin diffusion extracellular to periplasm | R-7-Hydroxywarfarin [extracellular space] ⇌ R-7-Hydroxywarfarin [periplasm] | several | - | - | -
R-8-Hydroxywarfarin Glucuronate diffusion extracellular to periplasm | R-8-Hydroxywarfarin Glucuronate [extracellular space] ⇌ R-8-Hydroxywarfarin Glucuronate [periplasm] | several | - | - | -
Glucuronate transport in via proton symport R-8-Hydroxywarfarin Glucuronate, periplasmatic | R-8-Hydroxywarfarin Glucuronate [periplasm] + H+ [periplasm] → R-8-Hydroxywarfarin Glucuronate [cytosol] + H+ [cytosol] | several | - | - | -
beta-glucuronidase reaction product export R-8-Hydroxywarfarin, periplasmatic | R-8-Hydroxywarfarin [cytosol] → R-8-Hydroxywarfarin [periplasm] | several | - | - | -
R-8-Hydroxywarfarin diffusion extracellular to periplasm | R-8-Hydroxywarfarin [extracellular space] ⇌ R-8-Hydroxywarfarin [periplasm] | several | - | - | -
Salicin diffusion extracellular to periplasm | Salicin [extracellular space] ⇌ Salicin [periplasm] | several | - | - | -
salicin transport via PEP:Pyr PTS, periplasmatic | Phosphoenolpyruvate [cytosol] + Salicin [periplasm] → Pyruvate [cytosol] + Salicin 6-phosphate [cytosol] | several | - | - | -
D-glucitol diffusion extracellular to periplasm | D-glucitol [extracellular space] ⇌ D-glucitol [periplasm] | several | - | - | -
D sorbitol transport via PEPPyr PTS, periplasmatic | Phosphoenolpyruvate [cytosol] + D-glucitol [periplasm] → Pyruvate [cytosol] + D-Sorbitol 6-phosphate [cytosol] | several | - | - | -
beta-glucuronidase reaction product export Sb-611855 (Intermediate Of M3), periplasmatic | Sb-611855 (Intermediate Of M3) [cytosol] → Sb-611855 (Intermediate Of M3) [periplasm] | several | - | - | -
Sb-611855 (Intermediate Of M3) diffusion extracellular to periplasm | Sb-611855 (Intermediate Of M3) [extracellular space] ⇌ Sb-611855 (Intermediate Of M3) [periplasm] | several | - | - | -
beta-glucuronidase reaction product export Sb_Y (Intermediate Of M4), periplasmatic | Sb_Y (Intermediate Of M4) [cytosol] → Sb_Y (Intermediate Of M4) [periplasm] | several | - | - | -
Sb_Y (Intermediate Of M4) diffusion extracellular to periplasm | Sb_Y (Intermediate Of M4) [extracellular space] ⇌ Sb_Y (Intermediate Of M4) [periplasm] | several | - | - | -